# Arabinogalactan biosynthesis - Mycobacterium - Amycolatopsis mediterranei RB
KEGG pathway amz00572
Organism: Amycolatopsis mediterranei RB (Prokaryotes > Bacteria > Actinomycetota > Amycolatopsis)
Genes are placed on KEGG's reference pathway by orthology. The organism may not use every step.
Class: Metabolism > Glycan biosynthesis and metabolism

[Galactofuranan biosynthesis, decaprenyl phosphate + UDP-GlcNAc (+ dTDP-Rha/UDP-Galf) => GL-5 (module M00888, complete in this genome)]
1. Decaprenol phosphate + UDP-N-acetyl-D-glucosamine => GlcNAc-pyrophosphoryldecaprenol. UDP-N-acetyl-D-glucosamine + Decaprenol phosphate <=> UMP + GlcNAc-pyrophosphoryldecaprenol (R12075, EC 2.7.8.35). Catalysed by UDP-GlcNAc:undecaprenyl-phosphate/decaprenyl-phosphate GlcNAc-1-phosphate transferase: rfe (B737_7666).
2. GlcNAc-pyrophosphoryldecaprenol + dTDP-L-rhamnose => Rhamnosyl-N-acetyl-glucosaminyl-decaprenyl diphosphate. dTDP-L-rhamnose + GlcNAc-pyrophosphoryldecaprenol <=> dTDP + Rhamnosyl-N-acetyl-glucosaminyl-decaprenyl diphosphate (R12077, EC 2.4.1.289). Catalysed by N-acetylglucosaminyl-diphospho-decaprenol L-rhamnosyltransferase: B737_1012.
3. Rhamnosyl-N-acetyl-glucosaminyl-decaprenyl diphosphate + UDP-alpha-D-galactofuranose => Glycolipid 3. UDP-alpha-D-galactofuranose + Rhamnosyl-N-acetyl-glucosaminyl-decaprenyl diphosphate <=> UDP + Glycolipid 3 (R12078, EC 2.4.1.287). Catalysed by rhamnopyranosyl-N-acetylglucosaminyl-diphospho-decaprenol beta-1,3/1,4-galactofuranosyltransferase: B737_0234.
4. Glycolipid 3 => Glycolipid 4. UDP-alpha-D-galactofuranose + Glycolipid 3 <=> UDP + Glycolipid 4 (R12079, EC 2.4.1.287). Catalysed by rhamnopyranosyl-N-acetylglucosaminyl-diphospho-decaprenol beta-1,3/1,4-galactofuranosyltransferase: B737_0234.
5. Glycolipid 4 => Glycolipid 5. UDP-alpha-D-galactofuranose + Glycolipid 4 <=> UDP + Glycolipid 5 (R12080, EC 2.4.1.288). Catalysed by galactofuranosylgalactofuranosylrhamnosyl-N-acetylglucosaminyl-diphospho-decaprenol beta-1,5/1,6-galactofuranosyltransferase: B737_0228.

[Further reactions]
  AGP + Trehalose monomycolate => mAGP. Trehalose monomycolate + AGP <=> alpha,alpha-Trehalose + mAGP (R13278, EC 2.3.1.-). Catalysed by diacylglycerol O-acyltransferase / trehalose O-mycolyltransferase / mycolyltransferase Ag85: B737_4430.

[Other genes on the map]
  B737_7424: coagulation factor 5/8 type [K16648; EC 2.4.2.-]

[Modules complete in this genome]
  Galactofuranan biosynthesis, decaprenyl phosphate + UDP-GlcNAc (+ dTDP-Rha/UDP-Galf) => GL-5 (M00888)
